One subsystem of HS (PaulineGHG/aucomana), a genome-scale metabolic model of an organism or community that the file does not name: 8 reactions and 19 genes.

reaction | equation | compartment | EC | gene rule | PMID
aconitate hydratase 1 | citrate ⇌ cis-aconitate + H2O | cytosol | - | (EcHS_A0825) or (EcHS_A0122) or (EcHS_A1387) | -
cis-aconitate hydratase | cis-aconitate + H2O ⇌ D-threo-isocitrate | cytosol | - | (EcHS_A0825) or (EcHS_A0122) or (EcHS_A1387) | -
fumarate hydratase | (S)-malate ⇌ H2O + fumarate | cytosol | - | (EcHS_A4363) or (EcHS_A1686) or (EcHS_A1687) | -
fumarate reductase, D subunit | a menaquinol + fumarate ⇌ a menaquinone + succinate | cytosol | - | (EcHS_A4396) or (EcHS_A4398) or (EcHS_A4397) or (EcHS_A4395) | -
succinate-CoA ligase | succinate + CoA + ATP ⇌ succinyl-CoA + ADP + phosphate | cytosol | - | (EcHS_A0776) or (EcHS_A0775) | -
malate dehydrogenase (oxaloacetate-decarboxylating) | (S)-malate + NAD+ ⇌ oxaloacetate + NADH + H+ | cytosol | - | (EcHS_A3425) or (EcHS_A1564) or (EcHS_A2349) or (EcHS_A0856) or (EcHS_A3779) | -
(3S)-Citryl-CoA oxaloacetate-lyase | (3S)-citryl-CoA ⇌ oxaloacetate + acetyl-CoA | cytosol | - | EcHS_A0667 | -
pyruvate oxidoreductase | CoA + pyruvate + 2 an oxidized ferredoxin [iron-sulfur] cluster ⇌ CO2 + 2 a reduced ferredoxin [iron-sulfur] cluster + H+ + acetyl-CoA | cytosol | - | EcHS_A1102 | -

Subsystem: reductive TCA cycle II